Pathway: C5-Branched dibasic acid metabolism - Xanthomonas sp. CFBP 8445
KEGG pathway xab00660
Organism: Xanthomonas sp. CFBP 8445 (Prokaryotes > Bacteria > other Gammaproteobacteria > Xanthomonas)
The steps and any description are KEGG's general ones. This genome's genes are matched to them by orthology.
Only part of this genome's gene assignments is listed here.
Class: Metabolism > Carbohydrate metabolism

Reactions:
  (R)-2-Methylmalate <=> 2-Methylmaleate. (R)-2-Methylmalate <=> 2-Methylmaleate + H2O (R03896, EC 4.2.1.35). Catalysed by 3-isopropylmalate/(R)-2-methylmalate dehydratase small subunit: leuD (NUG21_04845).
  2-Methylmaleate <=> D-erythro-3-Methylmalate. 2-Methylmaleate + H2O <=> D-erythro-3-Methylmalate (R03898, EC 4.2.1.35). Catalysed by 3-isopropylmalate/(R)-2-methylmalate dehydratase small subunit: leuD.
  D-erythro-3-Methylmalate <=> 2-Oxobutanoate. 2-Oxobutanoate + CO2 + NADH + H+ <=> D-erythro-3-Methylmalate + NAD+ (R00994, EC 1.1.1.85). Catalysed by 3-isopropylmalate dehydrogenase: leuB (NUG21_04840).
  Itaconate <=> Itaconyl-CoA. ATP + Itaconate + CoA <=> ADP + Orthophosphate + Itaconyl-CoA (R02404, EC 6.2.1.5). Catalysed by succinyl-CoA synthetase alpha subunit: sucD (NUG21_05750); succinyl-CoA synthetase beta subunit: sucC (NUG21_05745).
